Path2Models BMID000000141505: Fatty acid elongation
Organism: Citrobacter koseri (strain ATCC BAA-895 / CDC 4225-83 / SGSC4696)
25 reactions and 13 genes.
The model assigns no subsystems; reactions are grouped by the KEGG pathway of their KEGG reaction, so a group may be only a fragment of its pathway. Arrows are two-way because the pipeline did not curate directions.

reaction | equation | compartment | EC | gene rule | PMID
butanoyl-CoA:acetyl-CoA C-butanoyltransferase | CoA + 3-oxohexanoyl-CoA <=> acetyl-CoA(4-) + butanoyl-CoA | intracellular | 2.3.1.155, 2.3.1.16, 2.3.1.9 | CKO_RS02410 [CKO_00545] or CKO_RS18025 [CKO_04222] or fadA [CKO_00187] or fadI [CKO_00448] | -
Hexanoyl-CoA:acetyl-CoA C-acyltransferase | CoA + 3-oxooctanoyl-CoA <=> acetyl-CoA(4-) + hexanoyl-CoA | intracellular | 2.3.1.155, 2.3.1.16, 2.3.1.9 | fadA [CKO_00187] or fadI [CKO_00448] | -
Octanoyl-CoA:acetyl-CoA C-acyltransferase | CoA + 3-oxodecanoyl-CoA <=> acetyl-CoA(4-) + octanoyl-CoA(4-) | intracellular | 2.3.1.155, 2.3.1.16, 2.3.1.9 | fadA [CKO_00187] or fadI [CKO_00448] | -
Decanoyl-CoA:acetyl-CoA C-acyltransferase | CoA + 3-oxolauroyl-CoA <=> acetyl-CoA(4-) + decanoyl-CoA | intracellular | 2.3.1.155, 2.3.1.16, 2.3.1.9 | fadA [CKO_00187] or fadI [CKO_00448] | -
Lauroyl-CoA:acetyl-CoA C-acyltransferase | CoA + 3-oxotetradecanoyl-CoA <=> acetyl-CoA(4-) + lauroyl-CoA(4-) | intracellular | 2.3.1.155, 2.3.1.16, 2.3.1.9 | fadA [CKO_00187] or fadI [CKO_00448] | -
myristoyl-CoA:acetylCoA C-myristoyltransferase | CoA + 3-oxopalmitoyl-CoA(4-) <=> acetyl-CoA(4-) + myristoyl-CoA(4-) | intracellular | 2.3.1.155, 2.3.1.16, 2.3.1.9 | fadA [CKO_00187] or fadI [CKO_00448] | -
trans-Tetradec-2-enoyl-CoA reductase | H(+) + NADPH + trans-tetradec-2-enoyl-CoA <=> myristoyl-CoA(4-) + NADP(+) | intracellular | 1.3.1.38, 1.3.1.8 | fadE [CKO_02965] | -
hexadecanoyl-CoA:NADP+ trans-2-oxidoreductase | H(+) + (E)-hexadec-2-enoyl-CoA + NADPH <=> NADP(+) + palmitoyl-CoA | intracellular | 1.3.1.38, 1.3.1.8 | fadE [CKO_02965] | -
trans-Dodec-2-enoyl-CoA reductase | H(+) + NADPH + trans-dodec-2-enoyl-CoA(4-) <=> lauroyl-CoA(4-) + NADP(+) | intracellular | 1.3.1.38, 1.3.1.8 | fadE [CKO_02965] | -
trans-Dec-2-enoyl-CoA reductase | H(+) + trans-dec-2-enoyl-CoA + NADPH <=> decanoyl-CoA + NADP(+) | intracellular | 1.3.1.38, 1.3.1.8 | fadE [CKO_02965] | -
trans-Oct-2-enoyl-CoA reductase | H(+) + NADPH + trans-oct-2-enoyl-CoA <=> octanoyl-CoA(4-) + NADP(+) | intracellular | 1.3.1.38, 1.3.1.8 | fadE [CKO_02965] | -
trans-Hex-2-enoyl-CoA reductase | H(+) + NADPH + trans-hex-2-enoyl-CoA <=> NADP(+) + hexanoyl-CoA | intracellular | 1.3.1.38, 1.3.1.8 | fadE [CKO_02965] | -
Palmitoyl-CoA hydrolase | H2O + palmitoyl-CoA <=> H(+) + palmitate + CoA | intracellular | 3.1.2.2, 3.1.2.22 | yciA [CKO_01330] or tesB [CKO_02706] or tesA [CKO_02646] or MetaCyc_GJ8L_527_MONOMER or MetaCyc_GJ8L_1327_MONOMER or MetaCyc_GJ8L_2400_MONOMER | -
(S)-hydroxyhexanoyl-CoA:NAD+ oxidoreductase | H(+) + NADH(2-) + 3-oxohexanoyl-CoA <=> (S)-3-hydroxyhexanoyl-CoA + NAD(+) | intracellular | 1.1.1.211, 1.1.1.35 | fadB [CKO_00188] or fadJ [CKO_00449] | -
(S)-Hydroxyhexanoyl-CoA hydro-lyase | H2O + trans-hex-2-enoyl-CoA <=> (S)-3-hydroxyhexanoyl-CoA | intracellular | 4.2.1.-, 4.2.1.17, 4.2.1.74 | fadB [CKO_00188] or fadJ [CKO_00449] | -
(S)-hydroxyoctanoyl-CoA:NAD+ oxidoreductase | H(+) + NADH(2-) + 3-oxooctanoyl-CoA <=> (S)-3-hydroxyoctanoyl-CoA + NAD(+) | intracellular | 1.1.1.211, 1.1.1.35 | fadB [CKO_00188] or fadJ [CKO_00449] | -
(S)-Hydroxyoctanoyl-CoA hydro-lyase | H2O + trans-oct-2-enoyl-CoA <=> (S)-3-hydroxyoctanoyl-CoA | intracellular | 4.2.1.17, 4.2.1.74 | fadB [CKO_00188] or fadJ [CKO_00449] | -
(S)-hydroxydecanoyl-CoA:NAD+ oxidoreductase | H(+) + NADH(2-) + 3-oxodecanoyl-CoA <=> (S)-3-hydroxydecanoyl-CoA + NAD(+) | intracellular | 1.1.1.211, 1.1.1.35 | fadB [CKO_00188] or fadJ [CKO_00449] | -
(S)-Hydroxydecanoyl-CoA hydro-lyase | H2O + trans-dec-2-enoyl-CoA <=> (S)-3-hydroxydecanoyl-CoA | intracellular | 4.2.1.17, 4.2.1.74 | fadB [CKO_00188] or fadJ [CKO_00449] | -
(S)-3-hydroxydodecanoyl-CoA:NAD+ oxidoreductase | H(+) + NADH(2-) + 3-oxolauroyl-CoA <=> (S)-3-hydroxylauroyl-CoA + NAD(+) | intracellular | 1.1.1.211, 1.1.1.35 | fadB [CKO_00188] or fadJ [CKO_00449] | -
(S)-3-Hydroxydodecanoyl-CoA hydro-lyase | H2O + trans-dodec-2-enoyl-CoA(4-) <=> (S)-3-hydroxylauroyl-CoA | intracellular | 4.2.1.17, 4.2.1.74 | fadB [CKO_00188] or fadJ [CKO_00449] | -
(S)-3-Hydroxytetradecanoyl-CoA:NAD+ oxidoreductase | H(+) + NADH(2-) + 3-oxotetradecanoyl-CoA <=> (S)-3-hydroxytetradecanoyl-CoA + NAD(+) | intracellular | 1.1.1.211, 1.1.1.35 | fadB [CKO_00188] or fadJ [CKO_00449] | -
(S)-3-Hydroxytetradecanoyl-CoA hydro-lyase | H2O + trans-tetradec-2-enoyl-CoA <=> (S)-3-hydroxytetradecanoyl-CoA | intracellular | 4.2.1.17, 4.2.1.74 | fadB [CKO_00188] or fadJ [CKO_00449] | -
(S)-3-Hydroxyhexadecanoyl-CoA:NAD+ oxidoreductase | H(+) + NADH(2-) + 3-oxopalmitoyl-CoA(4-) <=> NAD(+) + (S)-3-hydroxypalmitoyl-CoA | intracellular | 1.1.1.211, 1.1.1.35 | fadB [CKO_00188] or fadJ [CKO_00449] | -
(S)-3-Hydroxyhexadecanoyl-CoA hydro-lyase | H2O + (E)-hexadec-2-enoyl-CoA <=> (S)-3-hydroxypalmitoyl-CoA | intracellular | 4.2.1.17, 4.2.1.74 | fadB [CKO_00188] or fadJ [CKO_00449] | -